# Phenylalanine metabolism - Bacillus sp. FJAT-18017
KEGG pathway bacf00360
Organism: Bacillus sp. FJAT-18017 (Prokaryotes > Bacteria > Bacilli > Bacillus)
Genes are placed on KEGG's reference pathway by orthology. The organism may not use every step.
Only part of this genome's gene assignments is listed here.
Class: Metabolism > Amino acid metabolism

## Reactions
Phenylacetyl-CoA => 2-(1,2-Epoxy-1,2-dihydrophenyl)acetyl-CoA. Phenylacetyl-CoA + Oxygen + NADPH + H+ <=> 2-(1,2-Epoxy-1,2-dihydrophenyl)acetyl-CoA + H2O + NADP+ (R09838, EC 1.14.13.149). Catalysed by ring-1,2-phenylacetyl-CoA epoxidase subunit PaaA: paaA (AM500_11825).
(3S)-3-Hydroxyadipyl-CoA => 3-Oxoadipyl-CoA. (3S)-3-Hydroxyadipyl-CoA + NAD+ <=> 3-Oxoadipyl-CoA + NADH + H+ (R06941, EC 1.1.1.157). Catalysed by 3-hydroxybutyryl-CoA dehydrogenase: AM500_11785.
Phenylpyruvate <=> L-Phenylalanine. L-Phenylalanine + 2-Oxoglutarate <=> Phenylpyruvate + L-Glutamate (R00694, EC 2.6.1.1). Catalysed by aspartate aminotransferase: AM500_10350.
D-Phenylalanine <=> Phenylpyruvate. D-Phenylalanine + 2-Oxoglutarate <=> Phenylpyruvate + D-Glutamate (R01582, EC 2.6.1.21). Catalysed by D-alanine transaminase: AM500_07515.
2-Phenylacetamide => Phenylacetic acid. 2-Phenylacetamide + H2O <=> Phenylacetic acid + Ammonia (R02540, EC 3.5.1.4). Catalysed by amidase: AM500_23555.
